One subsystem of PlantCoreMetabolism v1.3.0 (NAMlab/PlantEd), a genome-scale metabolic model of an organism or community that the file does not name: 3 reactions.

1. ALANINE-AMINOTRANSFERASE-RXN:Alanine aminotransferase, EC 2.6.1.2
   2-KETOGLUTARATE + L-ALPHA-ALANINE <-> GLT + PYRUVATE  (cytoplasm)

2. ALANINE-AMINOTRANSFERASE-RXN:Alanine aminotransferase, EC 2.6.1.2
   L-ALPHA-ALANINE + 2-KETOGLUTARATE <-> GLT + PYRUVATE  (cytoplasm)

3. ALANINE-AMINOTRANSFERASE-RXN:Alanine aminotransferase, EC 2.6.1.2
   L-ALPHA-ALANINE + 2-KETOGLUTARATE <-> GLT + PYRUVATE  (cytoplasm)

Subsystem: alaninedegradationII(toD-lactate), alaninebiosynthesisII